No description (dengxiao01/model_contorl): Cofactor and Prosthetic Group Biosynthesis
Organism: Synechococcus elongatus PCC 7942 = FACHB-805
25 reactions and 24 genes.
The model file names no subsystems; reactions are grouped by the subsystem or pathway that their identifiers have in BiGG, VMH, KEGG or MetaCyc, so a group may be only a fragment of its pathway.

reaction | equation | compartment | EC | gene rule | PMID
mnxr100450 | H(+) + ADP + glutathione + phosphate ⇌ glycine + ATP + L-gamma-glutamyl-L-cysteine | generic compartment 1 | 6.3.2.3 | gshB;gshII;Synpcc7942_2324 | -
mnxr103045 | 4-amino-2-methyl-5-(diphosphooxymethyl)pyrimidine + ADP ⇌ 4-amino-2-methyl-5-(phosphooxymethyl)pyrimidine + ATP | generic compartment 1 | 2.7.4.7 | thiD;Synpcc7942_2379 | -
mnxr188235 | 4-amino-2-methyl-5-(phosphooxymethyl)pyrimidine + H(+) + ADP ⇌ 4-amino-5-hydroxymethyl-2-methylpyrimidine + ATP | generic compartment 1 | 2.7.1.49 | thiD;Synpcc7942_2379 | -
mnxr103050 | H(+) + ADP + (R)-4'-phosphopantothenate ⇌ ATP + (R)-pantothenate | generic compartment 1 | 2.7.1.33 | coaX;Synpcc7942_1808 | -
mnxr102345 | diphosphate + H(+) + AMP + (R)-pantothenate ⇌ beta-alanine + ATP + (R)-pantoate | generic compartment 1 | 6.3.2.1 | panC/cmk;Synpcc7942_1151 | -
mnxr103400 | H(+) + quinolinate + phosphate + 2 H2O ⇌ iminosuccinate + dihydroxyacetone phosphate | generic compartment 1 | 2.5.1.72 | nadA;Synpcc7942_1448 | -
mnxr104907 | thiamine diphosphate + ADP ⇌ ATP + thiamine phosphate | generic compartment 1 | 2.7.4.16, 2.7.4.9 | thiL;Synpcc7942_2567 | -
mnxr105140 | 4 CO2 + coproporphyrinogen III ⇌ 4 H(+) + uroporphyrinogen III | generic compartment 1 | 4.1.1.37 | hemE;Synpcc7942_1086 | -
mnxr105139 | uroporphyrinogen III + H2O ⇌ hydroxymethylbilane | generic compartment 1 | 4.2.1.75 | hemD;Synpcc7942_0272 | -
mnxr100658 | hydroxymethylbilane + 4 NH4(+) ⇌ 4 porphobilinogen + H2O | generic compartment 1 | 2.5.1.61, 4.3.1.8 | hemC;Synpcc7942_0967 | -
mnxr103095 | H(+) + porphobilinogen + 2 H2O ⇌ 2 5-aminolevulinate | generic compartment 1 | 4.2.1.24 | hemB;Synpcc7942_1792 | -
mnxr99850 | (S)-4-amino-5-oxopentanoate ⇌ 5-aminolevulinate | generic compartment 1 | 5.4.3.8 | hemL;Synpcc7942_0645 | -
mnxr146404 | CO2 + 5-enolpyruvoyl-6-hydroxy-2-succinyl-cyclohex-3-ene-1-carboxylate ⇌ H(+) + 2-oxoglutarate + isochorismate | generic compartment 1 | 2.2.1.9 | menD;Synpcc7942_1435 | -
mnxr152878 | adenosylcob(III)inamide-GDP + alpha-ribazole ⇌ GMP + adenosylcob(III)alamin + H(+) | generic compartment 1 | 2.7.8.26 | cobS;Synpcc7942_0454;sek0016 | -
mnxr153163 | 4-CDP-2-C-methyl-D-erythritol 2-phosphate + H(+) + ADP ⇌ ATP + 4-CDP-2-C-methyl-D-erythritol | generic compartment 1 | 2.7.1.148 | ispE;Synpcc7942_0310 | -
mnxr153413 | H(+) + 1-deoxy-D-xylulose 5-phosphate + NADPH ⇌ NADP(+) + 2-C-methyl-D-erythritol 4-phosphate | generic compartment 1 | 1.1.1.267 | dxr;Synpcc7942_1513 | -
mnxr183202 | 7-aminomethyl-7-carbaguanine + 2 NADP(+) ⇌ 3 H(+) + 7-cyano-7-deazaguanine + 2 NADPH | generic compartment 1 | 1.7.1.13 | queF;Synpcc7942_1844 | -
mnxr173887 | H(+) + ADP + 7-cyano-7-deazaguanine + phosphate + H2O ⇌ ATP + NH4(+) + 7-carboxy-7-deazaguanine | generic compartment 1 | 6.3.4.20 | queC;Synpcc7942_1333 | -
mnxr159798 | 1,4-dihydroxy-2-naphthoyl-CoA + H2O ⇌ H(+) + 1,4-dihydroxy-2-naphthoate + CoA | generic compartment 1 | 3.1.2.28 | Synpcc7942_1744 | -
mnxr188445 | (6R)-5,10-methylene-5,6,7,8-tetrahydrofolate + 3-methyl-2-oxobutanoate + H2O ⇌ (6S)-5,6,7,8-tetrahydrofolate + 2-dehydropantoate | generic compartment 1 | 2.1.2.11 | panB;Synpcc7942_2381 | -
mnxr189646 | GTP + H2O ⇌ H(+) + 7,8-dihydroneopterin 3'-triphosphate + formate | generic compartment 1 | 3.5.4.16 | folE;Synpcc7942_1597;sec0031 | -
mnxr190076 | Mo-molybdopterin + AMP + H2O ⇌ H(+) + adenylyl-molybdopterin + molybdate | generic compartment 1 | 2.10.1.1 | moeA;Synpcc7942_1286 | -
mnxr190944 | 3'-dephospho-CoA + ATP ⇌ H(+) + ADP + CoA | generic compartment 1 | 2.7.1.24 | coaE;Synpcc7942_0273 | -
mnxr99471 | protoporphyrin IX + Fe(2+) ⇌ 2 H(+) + heme b | generic compartment 1 | 4.99.1.1 | hemH;Synpcc7942_0137 | -
mnxr115959 | (2E,6E)-farnesyl diphosphate + heme b + H2O ⇌ Fe(II)-heme o + diphosphate | generic compartment 1 | 2.5.1.-, 2.5.1.141 | ctaB;Synpcc7942_2600 | -

Genes: gshB;gshII;Synpcc7942_2324, hemC;Synpcc7942_0967, panC/cmk;Synpcc7942_1151, thiD;Synpcc7942_2379, coaX;Synpcc7942_1808, hemB;Synpcc7942_1792, nadA;Synpcc7942_1448, thiL;Synpcc7942_2567, hemD;Synpcc7942_0272, hemE;Synpcc7942_1086, ctaB;Synpcc7942_2600, menD;Synpcc7942_1435, cobS;Synpcc7942_0454;sek0016, ispE;Synpcc7942_0310, dxr;Synpcc7942_1513, Synpcc7942_1744, queC;Synpcc7942_1333, queF;Synpcc7942_1844, panB;Synpcc7942_2381, folE;Synpcc7942_1597;sec0031, moeA;Synpcc7942_1286, coaE;Synpcc7942_0273, hemH;Synpcc7942_0137, hemL;Synpcc7942_0645